Purine synthesis in Cronobacter sakazakii ATCC BAA 894
Subsystem of AGORA2 Cronobacter sakazakii ATCC BAA 894, a genome-scale metabolic model of Cronobacter sakazakii ATCC BAA 894, version 2.01. It holds 13 reactions and 13 genes.

reaction | equation | compartment | EC | gene rule | PMID
ADSL1r: adenylsuccinate lyase | N6-(1,2-Dicarboxyethyl)-AMP <=> AMP + Fumarate | cytosol | 4.3.2.2 | 290339.8.peg.1977 | -
ADSL2r: adenylosuccinate lyase | (S)-2-[5-Amino-1-(5-phospho-D-ribosyl)imidazole-4-carboxamido]succinate <=> 5-Amino-1-(5-Phospho-D-ribosyl)imidazole-4-carboxamide + Fumarate | cytosol | 4.3.2.2 | 290339.8.peg.1977 | -
AICART: Phosphoribosylaminoimidazolecarboxamide Formyltransferase | 10-Formyltetrahydrofolate + 5-Amino-1-(5-Phospho-D-ribosyl)imidazole-4-carboxamide <=> 5-Formamido-1-(5-phospho-D-ribosyl)imidazole-4-carboxamide + 5,6,7,8-Tetrahydrofolate | cytosol | 2.1.2.3 | 290339.8.peg.3267 | -
IMPC: IMP Cyclohydrolase | H2O + IMP <=> 5-Formamido-1-(5-phospho-D-ribosyl)imidazole-4-carboxamide | cytosol | 2.1.2.3, 3.5.4.10 | 290339.8.peg.3267 | -
GLUPRT: Glutamine Phosphoribosyldiphosphate Amidotransferase | L-glutamine + H2O + 5-Phospho-alpha-D-ribose 1-diphosphate => L-glutamate + Diphosphate + 5-Phospho-beta-D-ribosylamine | cytosol | 2.4.2.14 | 290339.8.peg.804 | -
PRAGS: phosphoribosylglycinamide synthetase | ATP + Glycine + 5-Phospho-beta-D-ribosylamine => ADP + N1-(5-Phospho-D-ribosyl)glycinamide + H+ + phosphate | cytosol | 6.3.4.13 | 290339.8.peg.3268 | -
GARFTi: phosphoribosylglycinamide formyltransferase, irreversible | 10-Formyltetrahydrofolate + N1-(5-Phospho-D-ribosyl)glycinamide => N2-Formyl-N1-(5-phospho-D-ribosyl)glycinamide + H+ + 5,6,7,8-Tetrahydrofolate | cytosol | 2.1.2.2 | 290339.8.peg.1236 or 290339.8.peg.673 | -
PRFGS: Phosphoribosylformylglycinamidine Synthase | ATP + N2-Formyl-N1-(5-phospho-D-ribosyl)glycinamide + L-glutamine + H2O => ADP + 2-(Formamido)-N1-(5-phospho-D-ribosyl)acetamidine + L-glutamate + H+ + phosphate | cytosol | 6.3.5.3 | 290339.8.peg.622 | -
PRAIS: phosphoribosylaminoimidazole synthase | ATP + 2-(Formamido)-N1-(5-phospho-D-ribosyl)acetamidine => ADP + 5-amino-1-(5-phospho-D-ribosyl)imidazole + 2 H+ + phosphate | cytosol | 6.3.3.1 | 290339.8.peg.674 | -
AIRC4: Phosphoribosylaminoimidazole carboxylase | 5-amino-1-(5-phospho-D-ribosyl)imidazole + ATP + Bicarbonate => 5-amino-1-(5-phospho-D-ribosyl)imidazole-4-carboxylate + ADP + H+ + phosphate | cytosol | 4.1.1.21 | 290339.8.peg.2459 or 290339.8.peg.2460 | -
PRASCSi: phosphoribosylaminoimidazolesuccinocarboxamide synthase | 5-amino-1-(5-phospho-D-ribosyl)imidazole-4-carboxylate + L-aspartate + ATP => (S)-2-[5-Amino-1-(5-phospho-D-ribosyl)imidazole-4-carboxamido]succinate + ADP + H+ + phosphate | cytosol | 6.3.2.6 | 290339.8.peg.685 | -
GART: GAR transformylase-T | ATP + Formate + N1-(5-Phospho-D-ribosyl)glycinamide => ADP + N2-Formyl-N1-(5-phospho-D-ribosyl)glycinamide + H+ + phosphate | cytosol | 2.1.2.- | g.683.peg.733 | -
INSK: Insosine Kinase | ATP + Inosine => ADP + H+ + IMP | cytosol | 2.7.1.73 | g.683.peg.1702 | -